A KEGG organism pathway
Organism: Porphyrobacter sp. YT40 (Prokaryotes > Bacteria > Alphaproteobacteria > Porphyrobacter)
Projected from a reference pathway through KEGG orthologs, so not all of it need apply to this organism.

Reaction sequence 1:
(1) L-Serine <=> O-Acetyl-L-serine. L-Serine + Acetyl-CoA <=> O-Acetyl-L-serine + CoA (R00586, EC 2.3.1.30). Catalysed by serine O-acetyltransferase: E2E27_08735.
(2) O-Acetyl-L-serine + Hydrogen sulfide => L-Cysteine. O-Acetyl-L-serine + Hydrogen sulfide <=> L-Cysteine + Acetate (R00897, EC 2.5.1.47). Catalysed by cysteine synthase: cysK (E2E27_11580), E2E27_15620.

Reaction sequence 2 (genes listed for only part of it):
(1) L-Aspartate => 4-Phospho-L-aspartate. ATP + L-Aspartate <=> ADP + 4-Phospho-L-aspartate (R00480, EC 2.7.2.4). Catalysed by aspartate kinase: E2E27_01595.
(2) 4-Phospho-L-aspartate => L-Aspartate 4-semialdehyde. L-Aspartate 4-semialdehyde + Orthophosphate + NADP+ <=> 4-Phospho-L-aspartate + NADPH + H+ (R02291, EC 1.2.1.11). Catalysed by aspartate-semialdehyde dehydrogenase: E2E27_10160.
(3) L-Aspartate 4-semialdehyde <=> L-Homoserine. L-Homoserine + NAD+ <=> L-Aspartate 4-semialdehyde + NADH + H+ (R01773, EC 1.1.1.3). Catalysed by homoserine dehydrogenase: E2E27_04070. Alternatively: L-Homoserine + NADP+ <=> L-Aspartate 4-semialdehyde + NADPH + H+ (R01775, EC 1.1.1.3). Catalysed by homoserine dehydrogenase: E2E27_04070.
(4) L-Homoserine <=> O-Succinyl-L-homoserine. Succinyl-CoA + L-Homoserine <=> CoA + O-Succinyl-L-homoserine (R01777, EC 2.3.1.46). Catalysed by homoserine O-acetyltransferase/O-succinyltransferase: E2E27_00315, E2E27_11055.
(5) O-Succinyl-L-homoserine => L-Cystathionine. Reaction R03260. No gene is listed for this step.
(6) From the product of step 3: L-Homoserine => O-Phospho-L-homoserine. Reaction R01771. No gene is listed for this step.
(7) O-Phospho-L-homoserine => L-Cystathionine. Reaction R13363. No gene is listed for this step.
(8) L-Cystathionine => L-Homocysteine. L-Cystathionine + H2O <=> L-Homocysteine + Ammonia + Pyruvate (R01286, EC 4.4.1.13). Catalysed by cysteine-S-conjugate beta-lyase: metC (E2E27_15440).
(9) L-Homocysteine => L-Methionine. 5-Methyltetrahydrofolate + L-Homocysteine <=> Tetrahydrofolate + L-Methionine (R00946, EC 2.1.1.13). Catalysed by 5-methyltetrahydrofolate--homocysteine methyltransferase: E2E27_06095, metH (E2E27_06100). Alternatively: 5-Methyltetrahydropteroyltri-L-glutamate + L-Homocysteine <=> Tetrahydropteroyltri-L-glutamate + L-Methionine (R04405, EC 2.1.1.14). Catalysed by 5-methyltetrahydropteroyltriglutamate--homocysteine methyltransferase: E2E27_06215.

Reaction sequence 3 (genes listed for only part of it):
(1) L-Methionine => S-Adenosyl-L-methionine. Orthophosphate + Diphosphate + S-Adenosyl-L-methionine <=> ATP + L-Methionine + H2O (R00177, EC 2.5.1.6). Catalysed by S-adenosylmethionine synthetase: E2E27_03785.
(2) S-Adenosyl-L-methionine => S-Adenosyl-L-homocysteine. S-Adenosyl-L-methionine + DNA cytosine <=> S-Adenosyl-L-homocysteine + 5-Methylcytosine in DNA (R04858, EC 2.1.1.37). Catalysed by DNA (cytosine-5)-methyltransferase 1: E2E27_14130, E2E27_15320.
(3) S-Adenosyl-L-homocysteine => L-Homocysteine. S-Adenosyl-L-homocysteine + H2O <=> Adenosine + L-Homocysteine (R00192, EC 3.13.2.1). Catalysed by adenosylhomocysteinase: E2E27_13060.
(4) L-Serine + L-Homocysteine => L-Cystathionine. Reaction R01290. No gene is listed for this step.

Further reactions:
  5'-Methylthioadenosine => S-Methyl-5-thio-D-ribose 1-phosphate. 5'-Methylthioadenosine + Orthophosphate <=> Adenine + S-Methyl-5-thio-D-ribose 1-phosphate (R01402, EC 2.4.2.28). Catalysed by 5'-methylthioadenosine phosphorylase: mtnP (E2E27_00510); purine-nucleoside/S-methyl-5'-thioadenosine phosphorylase / adenosine deaminase: pgeF (E2E27_04260).
  4-Methylthio-2-oxobutanoic acid => L-Methionine. 4-Methylthio-2-oxobutanoic acid + L-Glutamate <=> L-Methionine + 2-Oxoglutarate (R07396, EC 2.6.1.57). Catalysed by aromatic-amino-acid transaminase: E2E27_07515.
  L-Methionine => Methanethiol. L-Methionine + H2O <=> Methanethiol + Ammonia + 2-Oxobutanoate (R00654, EC 4.4.1.11). Catalysed by methionine-gamma-lyase: E2E27_16475.
  L-Homoserine => O-Acetyl-L-homoserine. Acetyl-CoA + L-Homoserine <=> CoA + O-Acetyl-L-homoserine (R01776, EC 2.3.1.31). Catalysed by homoserine O-acetyltransferase/O-succinyltransferase: E2E27_00315, E2E27_11055.
  2-Oxobutanoate <=> (S)-2-Aminobutanoate. (S)-2-Aminobutanoate + 2-Oxoglutarate <=> 2-Oxobutanoate + L-Glutamate (R10991, EC 2.6.1.42). Catalysed by branched-chain amino acid aminotransferase: E2E27_09335.
  (S)-2-Aminobutanoate => gamma-L-Glutamyl-L-2-aminobutyrate. ATP + L-Glutamate + (S)-2-Aminobutanoate <=> ADP + Orthophosphate + gamma-L-Glutamyl-L-2-aminobutyrate (R10993, EC 6.3.2.2). Catalysed by glutamate---cysteine ligase: E2E27_14345.
  O-Succinyl-L-homoserine => L-Homocysteine. O-Succinyl-L-homoserine + Hydrogen sulfide <=> L-Homocysteine + Succinate (R01288, EC 2.5.1.-). Catalysed by O-succinylhomoserine sulfhydrylase: E2E27_09395.
  L-Cysteine <=> Pyruvate. L-Cysteine + H2O <=> Hydrogen sulfide + Pyruvate + Ammonia (R00782, EC 4.4.1.13). Catalysed by cysteine-S-conjugate beta-lyase: metC.
  Mercaptopyruvate => Pyruvate. Mercaptopyruvate + Thioredoxin <=> Hydrogen sulfide + Pyruvate + Thioredoxin disulfide (R03105, EC 2.8.1.2). Catalysed by thiosulfate/3-mercaptopyruvate sulfurtransferase: E2E27_15435.
  L-Cystine => Thiocysteine. L-Cystine + H2O <=> Pyruvate + Ammonia + Thiocysteine (R02408, EC 4.4.1.13). Catalysed by cysteine-S-conjugate beta-lyase: metC.
  O-Phospho-L-serine <=> 3-Phosphonooxypyruvate. O-Phospho-L-serine + 2-Oxoglutarate <=> 3-Phosphonooxypyruvate + L-Glutamate (R04173, EC 2.6.1.52). Catalysed by phosphoserine aminotransferase: E2E27_15200.
  3-Phosphonooxypyruvate <=> 3-Phospho-D-glycerate. 3-Phospho-D-glycerate + NAD+ <=> 3-Phosphonooxypyruvate + NADH + H+ (R01513, EC 1.1.1.95). Catalysed by D-3-phosphoglycerate dehydrogenase / 2-oxoglutarate reductase: E2E27_15195.
  O-Phospho-L-serine => L-Cysteine. O-Phospho-L-serine + Hydrogen sulfide <=> L-Cysteine + Orthophosphate (R07274, EC 2.5.1.47). Catalysed by cysteine synthase: cysK, E2E27_15620.
  L-Methionine S-oxide => L-Methionine. L-Methionine + Thioredoxin disulfide + H2O <=> L-Methionine S-oxide + Thioredoxin (R02025, EC 1.8.4.14). Catalysed by L-methionine (R)-S-oxide reductase: E2E27_03270.
  (2R)-3-Sulfolactate <=> 3-Sulfopyruvate. (2R)-3-Sulfolactate + NAD+ <=> 3-Sulfopyruvate + NADH + H+ (R07136, EC 1.1.1.37). Catalysed by malate dehydrogenase: mdh (E2E27_09680).

Name of this pathway: Cysteine and methionine metabolism - Porphyrobacter sp. YT40
KEGG pathway pot00270
Class: Metabolism > Amino acid metabolism

Cysteine and methionine are sulfur-containing amino acids. Cysteine is synthesized from serine through different pathways in different organism groups. In bacteria and plants, cysteine is converted from serine (via acetylserine) by transfer of hydrogen sulfide. In animals, methionine-derived homocysteine is used as sulfur source and its condensation product with serine (cystathionine) is converted to cysteine. Cysteine is metabolized to pyruvate in multiple routes. Methionine is an essential amino acid, which animals cannot synthesize. In bacteria and plants, methionine is synthesized from aspartate. S-Adenosylmethionine (SAM), synthesized from methionine and ATP, is a methyl group donor in many important transfer reactions including DNA methylation for regulation of gene expression. SAM may also be used to regenerate methionine in the methionine salvage pathway.

Modules complete in this genome:
  Cysteine biosynthesis, serine => cysteine (M00021)
